A KEGG organism pathway
Organism: Streptococcus anginosus C1051 (Prokaryotes > Bacteria > Bacilli > Streptococcus)
Genes are placed on KEGG's reference pathway by orthology. The organism may not use every step.

[Reaction sequence 1]
Step 1: ADP => dADP. dADP + Thioredoxin disulfide + H2O <=> Thioredoxin + ADP (R02017, EC 1.17.4.1). Catalysed by ribonucleoside-diphosphate reductase alpha chain: nrdE (SAIN_1254); ribonucleoside-diphosphate reductase beta chain: nrdF (SAIN_1255).
Step 2: dADP <=> dATP. ATP + dADP <=> ADP + dATP (R01137, EC 2.7.4.6). Catalysed by nucleoside-diphosphate kinase: ndk (SAIN_0785).
Step 3: New starting compound: GDP => dGDP. dGDP + Thioredoxin disulfide + H2O <=> GDP + Thioredoxin (R02019, EC 1.17.4.1). Catalysed by ribonucleoside-diphosphate reductase alpha chain: nrdE; ribonucleoside-diphosphate reductase beta chain: nrdF.
Step 4: dGDP <=> dGTP. ATP + dGDP <=> ADP + dGTP (R01857, EC 2.7.4.6). Catalysed by nucleoside-diphosphate kinase: ndk.
Step 5: New starting compound: CDP => dCDP. dCDP + Thioredoxin disulfide + H2O <=> Thioredoxin + CDP (R02024, EC 1.17.4.1). Catalysed by ribonucleoside-diphosphate reductase alpha chain: nrdE; ribonucleoside-diphosphate reductase beta chain: nrdF.
Step 6: dCDP <=> dCTP. ATP + dCDP <=> ADP + dCTP (R02326, EC 2.7.4.6). Catalysed by nucleoside-diphosphate kinase: ndk.
Step 7: New starting compound: UDP <=> dUDP. dUDP + Thioredoxin disulfide + H2O <=> Thioredoxin + UDP (R02018, EC 1.17.4.1). Catalysed by ribonucleoside-diphosphate reductase alpha chain: nrdE; ribonucleoside-diphosphate reductase beta chain: nrdF.
Step 8: dUDP <=> dUTP. ATP + dUDP <=> ADP + dUTP (R02331, EC 2.7.4.6). Catalysed by nucleoside-diphosphate kinase: ndk.

[Reaction sequence 2]
Step 1: UDP <=> dUDP. Reaction R02018 (nrdE, nrdF), as in step 7 of reaction sequence 1.
Step 2: dUDP <=> dUTP. Reaction R02331 (ndk), as in step 8 of reaction sequence 1.
Step 3: dUTP => dUMP. dUTP + H2O <=> dUMP + Diphosphate (R02100, EC 3.6.1.23). Catalysed by dUTP diphosphatase: dut (SAIN_0177).
Step 4: dUMP => dTMP. dUMP + 5,10-Methylenetetrahydrofolate <=> Dihydrofolate + dTMP (R02101, EC 2.1.1.45). Catalysed by thymidylate synthase: thyA (SAIN_0764).
Step 5: dTMP => dTDP. ATP + dTMP <=> ADP + dTDP (R02094, EC 2.7.4.9). Catalysed by dTMP kinase: tmk (SAIN_0479).
Step 6: dTDP <=> dTTP. ATP + dTDP <=> ADP + dTTP (R02093, EC 2.7.4.6). Catalysed by nucleoside-diphosphate kinase: ndk.

[Reaction sequence 3]
Step 1: IMP => Xanthosine 5'-phosphate. IMP + NAD+ + H2O <=> Xanthosine 5'-phosphate + NADH + H+ (R01130, EC 1.1.1.205). Catalysed by IMP dehydrogenase: guaB (SAIN_1825).
Step 2: Xanthosine 5'-phosphate => GMP. ATP + Xanthosine 5'-phosphate + Ammonia <=> AMP + Diphosphate + GMP (R01230, EC 6.3.5.2). Catalysed by GMP synthase (glutamine-hydrolysing): guaA (SAIN_0941). Alternatively: ATP + Xanthosine 5'-phosphate + L-Glutamine + H2O <=> AMP + Diphosphate + GMP + L-Glutamate (R01231, EC 6.3.5.2). Catalysed by GMP synthase (glutamine-hydrolysing): guaA.
Step 3: GMP <=> GDP. ATP + GMP <=> ADP + GDP (R00332, EC 2.7.4.8). Catalysed by guanylate kinase: gmk (SAIN_0396).
Step 4: GDP <=> GTP. ATP + GDP <=> ADP + GTP (R00330, EC 2.7.4.6). Catalysed by nucleoside-diphosphate kinase: ndk.

[Reaction sequence 4]
Step 1: UMP <=> UDP. ATP + UMP <=> ADP + UDP (R00158, EC 2.7.4.22). Catalysed by uridylate kinase: pyrH (SAIN_0531).
Step 2: UDP <=> UTP. ATP + UDP <=> ADP + UTP (R00156, EC 2.7.4.6). Catalysed by nucleoside-diphosphate kinase: ndk.
Step 3: UTP => CTP. ATP + UTP + Ammonia <=> ADP + Orthophosphate + CTP (R00571, EC 6.3.4.2). Catalysed by CTP synthase: pyrG (SAIN_1459). Alternatively: ATP + UTP + L-Glutamine + H2O <=> ADP + Orthophosphate + CTP + L-Glutamate (R00573, EC 6.3.4.2). Catalysed by CTP synthase: pyrG.
Step 4: CTP <=> CDP. ATP + CDP <=> ADP + CTP (R00570, EC 2.7.4.6). Catalysed by nucleoside-diphosphate kinase: ndk.

[Reaction sequence 5]
Step 1: IMP => N6-(1,2-Dicarboxyethyl)-AMP. GTP + IMP + L-Aspartate <=> GDP + Orthophosphate + N6-(1,2-Dicarboxyethyl)-AMP (R01135, EC 6.3.4.4). Catalysed by adenylosuccinate synthase: purA (SAIN_1656).
Step 2: N6-(1,2-Dicarboxyethyl)-AMP => AMP. N6-(1,2-Dicarboxyethyl)-AMP <=> Fumarate + AMP (R01083, EC 4.3.2.2). Catalysed by adenylosuccinate lyase: purB (SAIN_0059).
Step 3: AMP <=> ADP. ATP + AMP <=> 2 ADP (R00127, EC 2.7.4.3). Catalysed by adenylate kinase: adk (SAIN_1678).
Step 4: ADP <=> ATP. ATP + NDP <=> ADP + Nucleoside triphosphate (R00331, EC 2.7.4.6). Catalysed by nucleoside-diphosphate kinase: ndk.

[Further reactions]
* Inosine <=> Hypoxanthine. Inosine + Orthophosphate <=> Hypoxanthine + alpha-D-Ribose 1-phosphate (R01863, EC 2.4.2.1). Catalysed by purine-nucleoside phosphorylase: punA (SAIN_1203); purine-nucleoside phosphorylase: deoD (SAIN_1202).
* Guanosine <=> Guanine. Guanosine + Orthophosphate <=> Guanine + alpha-D-Ribose 1-phosphate (R02147, EC 2.4.2.1). Catalysed by purine-nucleoside phosphorylase: punA; purine-nucleoside phosphorylase: deoD.
* Adenine <=> AMP. AMP + Diphosphate <=> Adenine + 5-Phospho-alpha-D-ribose 1-diphosphate (R00190, EC 2.4.2.7). Catalysed by adenine phosphoribosyltransferase: apt (SAIN_0647).
* Hypoxanthine => IMP. IMP + Diphosphate <=> Hypoxanthine + 5-Phospho-alpha-D-ribose 1-diphosphate (R01132, EC 2.4.2.8). Catalysed by hypoxanthine phosphoribosyltransferase: hpt (SAIN_0013).
* GMP => IMP. IMP + Ammonia + NADP+ <=> GMP + NADPH + H+ (R01134, EC 1.7.1.7). Catalysed by GMP reductase: guaC (SAIN_0928).
* Deoxyguanosine <=> Guanine. Deoxyguanosine + Orthophosphate <=> Guanine + 2-Deoxy-D-ribose 1-phosphate (R01969, EC 2.4.2.1). Catalysed by purine-nucleoside phosphorylase: punA; purine-nucleoside phosphorylase: deoD.
* Guanine => GMP. GMP + Diphosphate <=> Guanine + 5-Phospho-alpha-D-ribose 1-diphosphate (R01229, EC 2.4.2.22, 2.4.2.8). Catalysed by hypoxanthine phosphoribosyltransferase: hpt; xanthine phosphoribosyltransferase: xpt (SAIN_0929).
* dGMP <=> dGDP. ATP + dGMP <=> ADP + dGDP (R02090, EC 2.7.4.8). Catalysed by guanylate kinase: gmk.
* Uracil => UMP. UMP + Diphosphate <=> Uracil + 5-Phospho-alpha-D-ribose 1-diphosphate (R00966, EC 2.4.2.9). Catalysed by uracil phosphoribosyltransferase: upp (SAIN_0468); pyrimidine operon attenuation protein / uracil phosphoribosyltransferase: pyrR (SAIN_0789).
* UMP => Uridine. UMP + H2O <=> Uridine + Orthophosphate (R00963, EC 3.1.3.-). Catalysed by pyrimidine 5'-nucleotidase: SAIN_1161.
* Uridine => UMP. ATP + Uridine <=> ADP + UMP (R00964, EC 2.7.1.48). Catalysed by uridine kinase: udk (SAIN_0727), SAIN_1702.
* Uridine => UMP. GTP + Uridine <=> GDP + UMP (R00968, EC 2.7.1.48). Catalysed by uridine kinase: udk, SAIN_1702.
* Uridine <=> Uracil. Uridine + Orthophosphate <=> Uracil + alpha-D-Ribose 1-phosphate (R01876, EC 2.4.2.2). Catalysed by pyrimidine-nucleoside phosphorylase: pdp (SAIN_1016).
* CMP => Cytidine. CMP + H2O <=> Cytidine + Orthophosphate (R00511, EC 3.1.3.-). Catalysed by pyrimidine 5'-nucleotidase: SAIN_1161.
* Cytidine => CMP. ATP + Cytidine <=> ADP + CMP (R00513, EC 2.7.1.48). Catalysed by uridine kinase: udk, SAIN_1702.
* CMP <=> CDP. ATP + CMP <=> ADP + CDP (R00512, EC 2.7.4.25). Catalysed by CMP/dCMP kinase: cmk (SAIN_0719).
* Cytidine => CMP. GTP + Cytidine <=> GDP + CMP (R00517, EC 2.7.1.48). Catalysed by uridine kinase: udk, SAIN_1702.
* Cytidine <=> Cytosine. Cytidine + Orthophosphate <=> Cytosine + alpha-D-Ribose 1-phosphate (R02296, EC 2.4.2.2). Catalysed by pyrimidine-nucleoside phosphorylase: pdp.
* dCMP => dUMP. dCMP + H2O <=> dUMP + Ammonia (R01663, EC 3.5.4.12). Catalysed by dCMP deaminase: SAIN_0991.
* dUMP => dUDP. ATP + dUMP <=> ADP + dUDP (R02098, EC 2.7.4.9). Catalysed by dTMP kinase: tmk.
* dUMP => Deoxyuridine. dUMP + H2O <=> Deoxyuridine + Orthophosphate (R02102, EC 3.1.3.-). Catalysed by pyrimidine 5'-nucleotidase: SAIN_1161.
* Deoxyuridine => dUMP. ATP + Deoxyuridine <=> ADP + dUMP (R02099, EC 2.7.1.21). Catalysed by thymidine kinase: tdk (SAIN_0933).
* dCMP => Deoxycytidine. dCMP + H2O <=> Deoxycytidine + Orthophosphate (R01664, EC 3.1.3.-). Catalysed by pyrimidine 5'-nucleotidase: SAIN_1161.
* dCMP <=> dCDP. ATP + dCMP <=> ADP + dCDP (R01665, EC 2.7.4.25). Catalysed by CMP/dCMP kinase: cmk.
* dTMP => Thymidine. dTMP + H2O <=> Thymidine + Orthophosphate (R01569, EC 3.1.3.-). Catalysed by pyrimidine 5'-nucleotidase: SAIN_1161.
* Thymidine => dTMP. ATP + Thymidine <=> ADP + dTMP (R01567, EC 2.7.1.21). Catalysed by thymidine kinase: tdk.
* Thymidine <=> Thymine. Thymidine + Orthophosphate <=> Thymine + 2-Deoxy-D-ribose 1-phosphate (R01570, EC 2.4.2.2). Catalysed by pyrimidine-nucleoside phosphorylase: pdp.
* Adenosine <=> Adenine. Adenosine + Orthophosphate <=> Adenine + alpha-D-Ribose 1-phosphate (R01561, EC 2.4.2.1). Catalysed by purine-nucleoside phosphorylase: punA; purine-nucleoside phosphorylase: deoD.
* Xanthine => Xanthosine 5'-phosphate. Xanthosine 5'-phosphate + Diphosphate <=> Xanthine + 5-Phospho-alpha-D-ribose 1-diphosphate (R02142, EC 2.4.2.22, 2.4.2.8). Catalysed by hypoxanthine phosphoribosyltransferase: hpt; xanthine phosphoribosyltransferase: xpt.
* Xanthosine <=> Xanthine. Xanthosine + Orthophosphate <=> Xanthine + alpha-D-Ribose 1-phosphate (R02297, EC 2.4.2.1). Catalysed by purine-nucleoside phosphorylase: punA; purine-nucleoside phosphorylase: deoD.
* ATP => dATP. ATP + Formate <=> dATP + CO2 + H2O (R11634, EC 1.1.98.6). Catalysed by ribonucleoside-triphosphate reductase (formate): nrdD (SAIN_1735).
* GTP => dGTP. GTP + Formate <=> dGTP + CO2 + H2O (R11633, EC 1.1.98.6). Catalysed by ribonucleoside-triphosphate reductase (formate): nrdD.
* UTP => dUTP. UTP + Formate <=> dUTP + CO2 + H2O (R11635, EC 1.1.98.6). Catalysed by ribonucleoside-triphosphate reductase (formate): nrdD.
* CTP => dCTP. CTP + Formate <=> dCTP + CO2 + H2O (R11636, EC 1.1.98.6). Catalysed by ribonucleoside-triphosphate reductase (formate): nrdD.
* XTP => Xanthosine 5'-phosphate. XTP + H2O <=> Xanthosine 5'-phosphate + Diphosphate (R02720, EC 3.6.1.66). Catalysed by XTP/dITP diphosphohydrolase: SAIN_1344.
* dIDP <=> dITP. ATP + dIDP <=> ADP + dITP (R03530, EC 2.7.4.6). Catalysed by nucleoside-diphosphate kinase: ndk.
* dITP => 2'-Deoxyinosine 5'-phosphate. dITP + H2O <=> 2'-Deoxyinosine 5'-phosphate + Diphosphate (R03531, EC 3.6.1.66). Catalysed by XTP/dITP diphosphohydrolase: SAIN_1344.
* Deoxyinosine <=> Hypoxanthine. Deoxyinosine + Orthophosphate <=> Hypoxanthine + 2-Deoxy-D-ribose 1-phosphate (R02748, EC 2.4.2.1). Catalysed by purine-nucleoside phosphorylase: punA; purine-nucleoside phosphorylase: deoD.
* IDP <=> ITP. ATP + IDP <=> ADP + ITP (R00722, EC 2.7.4.6). Catalysed by nucleoside-diphosphate kinase: ndk.
* dAMP <=> dADP. ATP + dAMP <=> ADP + dADP (R01547, EC 2.7.4.3). Catalysed by adenylate kinase: adk.
* Deoxyadenosine <=> Adenine. Deoxyadenosine + Orthophosphate <=> Adenine + 2-Deoxy-D-ribose 1-phosphate (R02557, EC 2.4.2.1). Catalysed by purine-nucleoside phosphorylase: punA; purine-nucleoside phosphorylase: deoD.

Name of this pathway: Nucleotide metabolism - Streptococcus anginosus C1051
KEGG pathway sang01232
Class: Pathway map

[Modules complete in this genome]
* Adenine ribonucleotide biosynthesis, IMP => ADP,ATP (M00049)
* Guanine ribonucleotide biosynthesis, IMP => GDP,GTP (M00050)
* Pyrimidine ribonucleotide biosynthesis, UMP => UDP/UTP,CDP/CTP (M00052)
* Deoxyribonucleotide biosynthesis, ADP/GDP/CDP/UDP => dATP/dGTP/dCTP/dUTP (M00053)
* Pyrimidine deoxyribonucleotide biosynthesis, UDP => dTTP (M00938)
